Fructose and mannose metabolism in Lachnospira eligens ATCC 27750
Subsystem of . (ModelSEED/MicrobiomeNotebooks), a genome-scale metabolic model of Lachnospira eligens ATCC 27750. It holds 9 reactions and 6 genes.
The model file names no subsystems; reactions are grouped by the subsystem or pathway that their identifiers have in BiGG, VMH, KEGG or MetaCyc, so a group may be only a fragment of its pathway.

1. GTP:alpha-D-mannose-1-phosphate guanylyltransferase, EC 2.7.7.13
   GTP + D-Mannose1-phosphate → PPi + GDP-mannose  (cytosol)
   Genes: OIBLLI_06820

2. ATP:D-fructose-1-phosphate 6-phosphotransferase, EC 2.7.1.56
   ATP + D-fructose-1-phosphate → ADP + H+ + D-fructose-1,6-bisphosphate  (cytosol)
   Genes: OIBLLI_13055

3. D-Fructose 1-phosphate D-glyceraldehyde-3-phosphate-lyase, EC 4.1.2.13
   D-fructose-1-phosphate ⇌ Glycerone-phosphate + D-Glyceraldehyde  (cytosol)
   Genes: OIBLLI_08445

4. L-Rhamnulose-1-phosphate lactaldehyde-lyase, EC 4.1.2.19
   L-Rhamnulose 1-phosphate ⇌ Glycerone-phosphate + L-Lactaldehyde  (cytosol)
   Genes: OIBLLI_11715

5. GDP:D-mannose-1-phosphate guanylyltransferase, EC 2.7.7.22
   GDP + D-Mannose1-phosphate → Phosphate + GDP-mannose  (cytosol)
   Genes: OIBLLI_06820

6. L-Rhamnose ketol-isomerase, EC 5.3.1.14
   L-Rhamnose ⇌ L-Rhamnulose  (cytosol)
   Genes: OIBLLI_11720

7. ATP:L-rhamnulose 1-phosphotransferase, EC 2.7.1.5
   ATP + L-Rhamnulose → ADP + H+ + L-Rhamnulose 1-phosphate  (cytosol)
   Genes: OIBLLI_11725

8. L-Rhamnose ketol-isomerase, EC 5.3.1.14
   beta-L-Rhamnose ⇌ L-Rhamnulose  (cytosol)
   Genes: OIBLLI_11720

9. L-Rhamnose ketol-isomerase, EC 5.3.1.14
   alpha-L-Rhamnose ⇌ L-Rhamnulose  (cytosol)
   Genes: OIBLLI_11720